One subsystem of PlantCoreMetabolism v1.3.0 (Toepfer-Lab/Metabolic_Plasticity_C4), a genome-scale metabolic model of an organism or community that the file does not name: 60 reactions.

1. RXN-9514:3-oxoacyl-[acyl-carrier protein] reductase, EC 1.1.1.100
   Acetoacetyl_ACPs + H+ + NADPH -> NADP + Beta 3 hydroxybutyryl ACPs  (plastid)

2. 4.2.1.58-RXN:Crotonoyl-[acyl-carrier protein] hydratase
   Beta 3 hydroxybutyryl ACPs <-> Crotonyl_ACPs + H2O  (plastid)

3. RXN-9657:Enoyl-[acyl-carrier protein] reductase (NADH), EC 1.3.1.9
   H+ + NADH + Crotonyl_ACPs -> Butanoyl_ACPs + NAD  (plastid)

4. RXN-9516:3-oxoacyl-[acyl-carrier protein] synthase, EC 2.3.1.41
   MALONYL_ACP + H+ + Butanoyl_ACPs -> ACP + CARBON-DIOXIDE + 3 oxo hexanoyl ACPs  (plastid)

5. RXN-9518:3-oxoacyl-[acyl-carrier protein] reductase, EC 1.1.1.100
   H+ + NADPH + 3 oxo hexanoyl ACPs -> NADP + R 3 hydroxyhexanoyl ACPs  (plastid)

6. RXN-9520:3-hydroxydecanoyl-[acyl-carrier protein] dehydratase, EC 4.2.1.59
   R 3 hydroxyhexanoyl ACPs -> H2O + Hex 2 enoyl ACPs  (plastid)

7. RXN-9658:Enoyl-[acyl-carrier protein] reductase (NADPH, B-specific), EC 1.3.1.9
   H+ + Hex 2 enoyl ACPs + NADH -> Hexanoyl_ACPs + NAD  (plastid)

8. RXN-9523:3-oxoacyl-[acyl-carrier protein] synthase, EC 2.3.1.41
   MALONYL_ACP + H+ + Hexanoyl_ACPs -> CARBON-DIOXIDE + ACP + 3 Oxo octanoyl ACPs  (plastid)

9. RXN-9524:3-oxoacyl-[acyl-carrier protein] reductase, EC 1.1.1.100
   H+ + NADPH + 3 Oxo octanoyl ACPs -> NADP + 3 Hydroxy octanoyl ACPs  (plastid)

10. 4.2.1.59-RXN:3-hydroxyoctanoyl-[acyl-carrier protein] dehydratase
   3 Hydroxy octanoyl ACPs -> 2 Octenoyl ACPs + H2O  (plastid)

11. RXN-9659:Enoyl-[acyl-carrier protein] reductase (NADPH, B-specific), EC 1.3.1.9
   2 Octenoyl ACPs + H+ + NADH -> NAD + Octanoyl_ACPs  (plastid)

12. RXN-9527:3-oxoacyl-[acyl-carrier protein] synthase, EC 2.3.1.41
   H+ + Octanoyl_ACPs + MALONYL_ACP -> ACP + CARBON-DIOXIDE + 3 oxo decanoyl ACPs  (plastid)

13. RXN-9528:3-oxoacyl-[acyl-carrier protein] reductase, EC 1.1.1.100
   3 oxo decanoyl ACPs + H+ + NADPH -> Beta hydroxydecanoyl ACPs + NADP  (plastid)

14. RXN-9655:NIL, EC 4.2.1.59
   Beta hydroxydecanoyl ACPs -> Trans D2 decenoyl ACPs + H2O  (plastid)

15. RXN-9660:Enoyl-[acyl-carrier protein] reductase (NADPH, B-specific), EC 1.3.1.9
   H+ + NADH + Trans D2 decenoyl ACPs -> Decanoyl_ACPs + NAD  (plastid)

16. RXN-9531:3-oxoacyl-[acyl-carrier protein] synthase, EC 2.3.1.41
   MALONYL_ACP + H+ + Decanoyl_ACPs -> 3 oxo dodecanoyl ACPs + CARBON-DIOXIDE + ACP  (plastid)

17. RXN-9532:3-oxoacyl-[acyl-carrier protein] reductase, EC 1.1.1.100
   3 oxo dodecanoyl ACPs + H+ + NADPH -> NADP + R 3 hydroxydodecanoyl ACPs  (plastid)

18. RXN-9533:3-hydroxyoctanoyl-[acyl-carrier protein] dehydratase, EC 4.2.1.59
   R 3 hydroxydodecanoyl ACPs -> H2O + Dodec 2 enoyl ACPs  (plastid)

19. RXN-9661:Enoyl-[acyl-carrier protein] reductase (NADPH, B-specific), EC 1.3.1.9
   H+ + Dodec 2 enoyl ACPs + NADH -> NAD + Dodecanoyl_ACPs  (plastid)

20. RXN-9535:3-oxoacyl-[acyl-carrier protein] synthase, EC 2.3.1.41
   MALONYL_ACP + H+ + Dodecanoyl_ACPs -> 3 oxo myristoyl ACPs + ACP + CARBON-DIOXIDE  (plastid)

21. RXN-9536:3-oxoacyl-[acyl-carrier protein] reductase, EC 1.1.1.100
   3 oxo myristoyl ACPs + H+ + NADPH -> R 3 hydroxymyristoyl ACPs + NADP  (plastid)

22. RXN-9537:3-hydroxyoctanoyl-[acyl-carrier protein] dehydratase, EC 4.2.1.59
   R 3 hydroxymyristoyl ACPs -> H2O + Tetradec 2 enoyl ACPs  (plastid)

23. RXN-9662:Enoyl-[acyl-carrier protein] reductase (NADPH, B-specific), EC 1.3.1.9
   Tetradec 2 enoyl ACPs + NADH + H+ -> Myristoyl_ACPs + NAD  (plastid)

24. RXN-9539:3-oxoacyl-[acyl-carrier protein] synthase, EC 2.3.1.41
   Myristoyl_ACPs + H+ + MALONYL_ACP -> CARBON-DIOXIDE + ACP + 3 oxo palmitoyl ACPs  (plastid)

25. RXN-9540:3-oxoacyl-[acyl-carrier protein] reductase, EC 1.1.1.100
   3 oxo palmitoyl ACPs + H+ + NADPH -> NADP + R 3 Hydroxypalmitoyl ACPs  (plastid)

26. 4.2.1.61-RXN:a 3-hydroxypalmitoyl-[acyl-carrier protein] dehydratase
   R 3 Hydroxypalmitoyl ACPs -> H2O + 2 Hexadecenoyl ACPs  (plastid)

27. RXN-9663:Enoyl-[acyl-carrier protein] reductase (NADPH, B-specific), EC 1.3.1.9
   2 Hexadecenoyl ACPs + NADH + H+ -> Palmitoyl_ACPs + NAD  (plastid)

28. RXN-9549:NIL, EC 3.1.2.14
   Palmitoyl_ACPs + H2O -> H+ + ACP + Palmitate  (plastid)

29. RXN-9632:3-ketoacyl-[acp] synthase, EC 2.3.1.41
   Palmitoyl_ACPs + MALONYL-COA + H+ -> CARBON-DIOXIDE + 3-oxo-stearoyl-ACPs + CO-A  (plastid)

30. RXN-9633:3-oxoacyl-[acyl-carrier-protein] reductase, EC 1.1.1.100
   H+ + 3-oxo-stearoyl-ACPs + NADPH -> NADP + R-3-hydroxystearoyl-ACPs  (plastid)

31. RXN-9634:3-hydroxyacyl-[acyl-carrier-protein] dehydratase, EC 4.2.1.59
   R-3-hydroxystearoyl-ACPs -> Octadec-2-enoyl-ACPs + H2O  (plastid)

32. RXN-9635:Octadec-2-enoyl-ACP reductase [NADH], EC 1.3.1.9
   H+ + Octadec-2-enoyl-ACPs + NADH -> H2O + NAD + Stearoyl-ACPs  (plastid)

33. RXN-9548:stearoyl ACP hydrolase, EC 3.1.2.14
   H2O + Stearoyl-ACPs -> H+ + ACP + STEARIC-ACID  (plastid)

34. RXN-7903:stearoyl-ACP desaturase
   Stearoyl-ACPs + 2 Reduced_ferredoxins -> 2 Oxidized_ferredoxins + Oleoyl-ACPs  (plastid)

35. 3.1.2.14-RXN:Oleoyl-ACP hydrolase
   Oleoyl-ACPs + H2O -> H+ + ACP + OLEATE-CPD  (plastid)

36. Oleoyl-ACP desaturase
   Oleoyl-ACPs + 2 Reduced_ferredoxins -> Octadecadienoyl-ACP + 2 Oxidized_ferredoxins  (plastid)

37. Octadecadienoyl-ACP hydrolase, EC 3.1.2.14
   Octadecadienoyl-ACP + H2O -> H+ + ACP + Octadecadienoate  (plastid)

38. Octadecadienoyl-ACP desaturase
   Octadecadienoyl-ACP + 2 Reduced_ferredoxins -> Octadecatrienoyl-ACP + 2 Oxidized_ferredoxins  (plastid)

39. Octadecatrienoyl-ACP hydrolase, EC 3.1.2.14
   Octadecatrienoyl-ACP + H2O -> H+ + ACP + LINOLENIC_ACID  (plastid)

40. RXN1G-368:3-ketoacyl-[acp] synthase, EC 2.3.1.41
   H+ + MALONYL-COA + Stearoyl-ACPs -> 3-oxo-arachidoyl-ACPs + CO-A + CARBON-DIOXIDE  (plastid)

41. RXN1G-349:3-oxoacyl-[acyl-carrier-protein] reductase, EC 1.1.1.100
   3-oxo-arachidoyl-ACPs + H+ + NADPH -> NADP + R-3-hydroxyarachidoyl-ACPs  (plastid)

42. RXN1G-320:3-hydroxyacyl-[acyl-carrier-protein] dehydratase, EC 4.2.1.59
   R-3-hydroxyarachidoyl-ACPs -> trans-delta2-arachidoyl-ACPs + H2O  (plastid)

43. RXN1G-395:Trans-delta-2-arachidoyl ACP reductase [NADH], EC 1.3.1.9
   H+ + NADH + trans-delta2-arachidoyl-ACPs -> H2O + NAD + Arachidoyl-ACPs  (plastid)

44. RXN1G-445:3-ketoacyl-[acp] synthase, EC 2.3.1.41
   H+ + Arachidoyl-ACPs + MALONYL-COA -> CARBON-DIOXIDE + 3-oxo-behenoyl-ACPs + CO-A  (plastid)

45. RXN1G-469:3-oxoacyl-[acyl-carrier-protein] reductase, EC 1.1.1.100
   3-oxo-behenoyl-ACPs + H+ + NADPH -> R-3-hydroxybehenoyl-ACPs + NADP  (plastid)

46. RXN1G-363:3-hydroxyacyl-[acyl-carrier-protein] dehydratase, EC 4.2.1.59
   R-3-hydroxybehenoyl-ACPs -> trans-delta2-behenoyl-ACPs + H2O  (plastid)

47. RXN1G-488:Trans-delta-2-behenoyl ACP reductase [NADH], EC 1.3.1.9
   trans-delta2-behenoyl-ACPs + H+ + NADH -> H2O + NAD + Behenoyl-ACPs  (plastid)

48. docosanoate biosynthesis, EC 3.1.2.14
   H2O + Behenoyl-ACPs -> DOCOSANOATE + H+ + ACP  (plastid)

49. arachidate biosynthesis, EC 3.1.2.14
   H2O + Arachidoyl-ACPs -> H+ + ACP + ARACHIDIC_ACID  (plastid)

50. Arachidoyl-ACP desaturase
   2 Reduced_ferredoxins + Arachidoyl-ACPs -> 2 Oxidized_ferredoxins + Eicosenoyl-ACP  (plastid)

51. gadoleic acid biosynthesis, EC 3.1.2.14
   H2O + Eicosenoyl-ACP -> H+ + ACP + CPD-16709  (plastid)

52. palmitoyl-ACP desaturase
   Palmitoyl_ACPs + 2 Reduced_ferredoxins -> Palmitoleoyl-ACP + 2 Oxidized_ferredoxins  (plastid)

53. hexadecenoate_biosynthesis_p, EC 3.1.2.14
   H2O + Palmitoleoyl-ACP -> H+ + ACP + CPD-9245  (plastid)

54. palmitoleoyl-ACP desaturase
   Palmitoleoyl-ACP + 2 Reduced_ferredoxins -> 2 Oxidized_ferredoxins + hexadecadienoate ACP  (plastid)

55. hexadecadienoate biosynthesis, EC 3.1.2.14
   hexadecadienoate ACP + H2O -> H+ + ACP + CPD-17412  (plastid)

56. hexadecadienoate ACP desaturase
   hexadecadienoate ACP + 2 Reduced_ferredoxins -> hexadecatrienoate ACP + 2 Oxidized_ferredoxins  (plastid)

57. hexadecatrienoate biosynthesis, EC 3.1.2.14
   H2O + hexadecatrienoate ACP -> H+ + ACP + CPD-17291  (plastid)

58. GLUC1PURIDYLTRANS-RXN:UTP--glucose-1-phosphate uridylyltransferase, EC 2.7.7.9
   0.85 H+ + GLC-1-P + UTP <-> UDP_GLUCOSE + PPi  (plastid)

59. RXN-1223:UDP-sulfoquinovose synthase, EC 3.13.1.1
   UDP_GLUCOSE + Sulfite + H+ -> H2O + UDP-SULFOQUINOVOSE  (plastid)

60. RXN-1224:UDP-sulfoquinovose synthase, EC 2.4.1.-
   1,2-Diacyl-sn-glycerol + UDP-SULFOQUINOVOSE -> UDP + H+ + SULFOQUINOVOSYLDIACYLGLYCEROL  (plastid)

Subsystem: fattyacidbiosynthesis